One subsystem of 2702.467 (emmamglass/bacterialvaginosis_interactions), a genome-scale metabolic model of Gardnerella vaginalis: 11 reactions and 13 genes.
The model file names no subsystems; reactions are grouped by the subsystem or pathway that their identifiers have in BiGG, VMH, KEGG or MetaCyc, so a group may be only a fragment of its pathway.
Identifiers like gvg:HMPREF0421_21326 are KEGG genes, often of other species, which seem to stand in for this genome's matching genes.

reaction | equation | compartment | EC | gene rule | PMID
6-phosphoglucose dehydrogenase | NADP + beta-D-Glucose 6-phosphate ⇌ 6-phospho-D-glucono-1-5-lactone + NADPH + H+ | cytosol | 1.1.1.49 | gvg:HMPREF0421_21326 | -
6-Phosphogluconolactonase | H2O + 6-phospho-D-glucono-1-5-lactone ⇌ H+ + 6-Phospho-D-gluconate | cytosol | 3.1.1.31 | gvg:HMPREF0421_21328 | -
Phosphogluconate Dehydrogenase (Decarboxylating) | 6-Phospho-D-gluconate + NADP ⇌ NADPH + CO2 + D-Ribulose5-phosphate | cytosol | 1.1.1.351, 1.1.1.44 | gvg:HMPREF0421_21329 or snu:SPNA45_01674 | -
5-phosphoribose isomerase | ribose-5-phosphate ⇌ D-Ribulose5-phosphate | cytosol | 5.3.1.6 | gvh:HMPREF9231_1170 | -
Erythrose-4-Phosphate Epimerase | D-Ribulose5-phosphate ⇌ D-Xylulose5-phosphate | cytosol | 5.1.3.1 | gvg:HMPREF0421_20813 or gvh:HMPREF9231_0758 | -
Transketolase | D-Xylulose5-phosphate + alpha-D-Ribose 5-phosphate ⇌ Sedoheptulose7-phosphate + Glyceraldehyde3-phosphate | cytosol | 2.2.1.1 | apv:Apar_0129 | -
D-Fructose 6-phosphate:D-glyceraldehyde-3-phosphate glycolaldehyde transferase | D-Xylulose5-phosphate + D-Erythrose4-phosphate ⇌ Glyceraldehyde3-phosphate + 6-O-phosphonato-beta-D-fructofuranose | cytosol | 2.2.1.1 | apv:Apar_0129 | -
Ribokinase | D-Ribose + ATP ⇌ ADP + H+ + ribose-5-phosphate | cytosol | 2.7.1.15 | mbj:KQ51_01759 or gvg:HMPREF0421_20202 | -
5-phosphoribose pyrophosphorylase | ATP + ribose-5-phosphate ⇌ AMP + H+ + PRPP | cytosol | 2.7.6.1 | gvh:HMPREF9231_0708 | -
Deoxyribokinase | deoxyribose-5-phosphate + ADP + H+ ⇌ Thyminose + ATP | cytosol | 2.7.1.15 | mbj:KQ51_01759 or gvg:HMPREF0421_20202 | -
Phosphoglucomutase | Ribose 1-phosphate ⇌ alpha-D-Ribose 5-phosphate | cytosol | 5.4.2.2, 5.4.2.7 | gva:HMPREF0424_0298 or stur:STURON_00823 | -

Subsystem: Pentose phosphate pathway